AGORA2 Streptococcus salivarius M18: Aminosugar metabolism
Organism: Streptococcus salivarius M18
14 reactions and 19 genes.

reaction | equation | compartment | EC | gene rule | PMID
N-Acetylglucosamine Kinase | N-acetyl-D-glucosamine + ATP → N-acetyl-D-glucosamine 6-phosphate(2-) + ADP + H+ | cytosol | 2.7.1.59 | - | -
Phosphoacetylglucosamine Mutase | N-acetyl-D-glucosamine 6-phosphate(2-) ⇌ N-Acetyl-D-glucosamine 1-phosphate | cytosol | 5.4.2.3 | WP_004182447.1 or SSALIVM18_RS04435 | -
UDP-N-Acetylglucosamine Diphosphorylase | N-Acetyl-D-glucosamine 1-phosphate + H+ + UTP → Diphosphate + UDP-N-acetyl-alpha-D-glucosamine(2-) | cytosol | 2.7.7.23 | 1074494.5.1355_5_4.peg | -
UDP-N-acetylglucosamine 2-epimerase | UDP-N-acetyl-alpha-D-glucosamine(2-) ⇌ UDP-N-acetyl-D-mannosamine | cytosol | 5.1.3.14 | SSALIVM18_RS05095 or SSALIVM18_RS05390 or WP_004182576.1 or WP_004182621.1 | -
beta-1,4-N-acetylmannosaminyltransferase | UDP-N-acetyl-D-mannosamine + Undecaprenyl diphospho N-acetyl-glucosamine ⇌ N-Acetyl-beta-D-mannosaminyl-1,4-N-acetyl-D- glucosaminyldiphosphoundecaprenol + H+ + UDP | cytosol | 2.4.1.187 | SSALIVM18_RS05125 | -
UDP-N-acetyl-D-glucosamine 2-epimerase (Hydrolysis) | H2O + UDP-N-acetyl-alpha-D-glucosamine(2-) ⇌ N-acetyl-D-mannosamine + H+ + UDP | cytosol | 3.2.1.183, 5.1.3.14, 5.1.3.7 | SSALIVM18_RS05095 or SSALIVM18_RS05390 or WP_004182576.1 or WP_004182621.1 | -
N-acetylneuraminate synthase | N-acetyl-D-mannosamine + H2O + Phosphoenolpyruvate → N-acetylneuraminate + phosphate | cytosol | 2.5.1.56, 4.1.3.19 | WP_004182622.1 | -
UDP-N-Acetylglucosamine 4-Epimerase | UDP-N-acetyl-alpha-D-glucosamine(2-) ⇌ UDP-N-acetyl-D-galactosamine(2-) | cytosol | 5.1.3.7 | SSALIVM18_RS03360 | -
UDP-N-acetylglucosamine 1-carboxyvinyltransferase (EC 2.5.1.7) | Phosphoenolpyruvate + UDP-N-acetyl-alpha-D-glucosamine(2-) ⇌ phosphate + UDP-N-acetyl-3-O-(1-carboxyvinyl)-D-glucosamine | cytosol | 2.5.1.7 | WP_004182615.1 or WP_004183178.1 or SSALIVM18_RS07795 or SSALIVM18_RS05370 | -
N-Acetylglucosamine-6-Phosphate Deacetylase | N-acetyl-D-glucosamine 6-phosphate(2-) + H2O → Acetate + D-Glucosamine 6-phosphate | cytosol | 3.5.1.25 | SSALIVM18_RS07385 or WP_004183036.1 | -
Glucosamine-6-Phosphate Deaminase | D-Glucosamine 6-phosphate + H2O → D-Fructose 6-phosphate + Ammonium | cytosol | 3.5.99.6 | WP_004182989.1 or SSALIVM18_RS07175 | -
Glutamine-Fructose-6-Phosphate Transaminase | D-Fructose 6-phosphate + L-glutamine → D-Glucosamine 6-phosphate + L-glutamate | cytosol | 2.6.1.16 | 1074494.5.783.peg | -
N-Acetylneuraminate 9-Phosphate Pyruvate-Lyase (Pyruvate-Phosphorylating) | N-acetyl-D-mannosamine 6-phosphate(2-) + H2O + Phosphoenolpyruvate → N-Acetylneuraminate 9-phosphate + phosphate | cytosol | 2.5.1.57 | WP_004182622.1 | -
UDPglucosamine 4-epimerase | UDP-glucosamine ⇌ UDP-galactosamine | cytosol | - | SSALIVM18_RS03360 | -

Genes: WP_004182447.1, SSALIVM18_RS04435, WP_004182622.1, SSALIVM18_RS07385, WP_004183036.1, SSALIVM18_RS03360, WP_004182989.1, SSALIVM18_RS07175, 1074494.5.783.peg, SSALIVM18_RS05125, SSALIVM18_RS05095, SSALIVM18_RS05390, WP_004182576.1, WP_004182621.1, WP_004182615.1, WP_004183178.1, SSALIVM18_RS07795, SSALIVM18_RS05370, 1074494.5.1355_5_4.peg